A KEGG organism pathway
Organism: Limnohabitans sp. INBF002 (Prokaryotes > Bacteria > Betaproteobacteria > Limnohabitans)
Derived from the reference map by orthology, which does not show that the pathway is active here.
Only part of this genome's gene assignments is listed here. (part 2 of 2)

Further reactions
- Demethylmenaquinol <=> Menaquinol. Demethylmenaquinol + S-Adenosyl-L-methionine <=> Menaquinol + S-Adenosyl-L-homocysteine (R09736, EC 2.1.1.163). Catalysed by demethylmenaquinone methyltransferase / 2-methoxy-6-polyprenyl-1,4-benzoquinol methylase: ubiE.
- D-Mannose 6-phosphate <=> D-Mannose 1-phosphate (R01818, EC 5.4.2.8). Catalysed by phosphomannomutase / phosphoglucomutase: pgm (LINBF2_07090).
- Uroporphyrinogen III <=> Precorrin 2. 2 S-Adenosyl-L-methionine + Uroporphyrinogen III <=> 2 S-Adenosyl-L-homocysteine + Precorrin 2 (R03194, EC 2.1.1.107). Catalysed by uroporphyrin-III C-methyltransferase: LINBF2_09080.
- Anthraniloyl-CoA <=> 2-Methylquinolin-4-ol. Anthraniloyl-CoA + 2 Malonyl-CoA <=> 2-Methylquinolin-4-ol + 3 CO2 + 3 CoA (R12049, EC 2.3.1.-). Catalysed by acyl carrier protein: acpP (LINBF2_20180).
- Indoleglycerol phosphate <=> Indole. Indoleglycerol phosphate <=> Indole + D-Glyceraldehyde 3-phosphate (R02340, EC 4.2.1.20). Catalysed by tryptophan synthase alpha chain: trpA.
- L-Methionine <=> S-Adenosyl-L-methionine. Orthophosphate + Diphosphate + S-Adenosyl-L-methionine <=> ATP + L-Methionine + H2O (R00177, EC 2.5.1.6). Catalysed by S-adenosylmethionine synthetase: metK (LINBF2_22630).
- Prephenate <=> L-Arogenate. Oxaloacetate + L-Arogenate <=> L-Aspartate + Prephenate (R01731, EC 2.6.1.57). Catalysed by aromatic-amino-acid transaminase: tyrB-2.
- L-Arogenate <=> L-Phenylalanine. L-Arogenate <=> L-Phenylalanine + H2O + CO2 (R00691, EC 4.2.1.51). Catalysed by chorismate mutase / prephenate dehydratase: pheA.
- L-Glutamate + L-Cysteine => gamma-L-Glutamyl-L-cysteine. ATP + L-Glutamate + L-Cysteine <=> ADP + Orthophosphate + gamma-L-Glutamyl-L-cysteine (R00894, EC 6.3.2.2). Catalysed by glutamate---cysteine ligase: gshA (LINBF2_23970).
- trans,trans-Farnesyl diphosphate <=> di-trans,poly-cis-Undecaprenyl diphosphate. trans,trans-Farnesyl diphosphate + 8 Isopentenyl diphosphate <=> di-trans,poly-cis-Undecaprenyl diphosphate + 8 Diphosphate (R06447, EC 2.5.1.31). Catalysed by undecaprenyl diphosphate synthase: uppS (LINBF2_02560).
- trans,trans-Farnesyl diphosphate <=> all-trans-Octaprenyl diphosphate. trans,trans-Farnesyl diphosphate + 5 Isopentenyl diphosphate <=> all-trans-Octaprenyl diphosphate + 5 Diphosphate (R09248, EC 2.5.1.90). Catalysed by octaprenyl-diphosphate synthase: ispB (LINBF2_21930).
- Acyl-carrier protein + Malonyl-CoA <=> Malonyl-[acyl-carrier protein]. Malonyl-CoA + Acyl-carrier protein <=> CoA + Malonyl-[acyl-carrier protein] (R01626, EC 2.3.1.39). Catalysed by [acyl-carrier-protein] S-malonyltransferase: fabD (LINBF2_20200).
- Acetyl-CoA <=> Malonyl-CoA. ATP + Acetyl-CoA + HCO3- <=> ADP + Orthophosphate + Malonyl-CoA (R00742, EC 6.4.1.2). Catalysed by acetyl-CoA carboxylase, biotin carboxylase subunit: accC (LINBF2_04090); acetyl-CoA carboxylase carboxyl transferase subunit beta: accD (LINBF2_05140); acetyl-CoA carboxylase biotin carboxyl carrier protein: accB (LINBF2_04080).
- Acetate <=> Acetyl-CoA. ATP + Acetate + CoA <=> AMP + Diphosphate + Acetyl-CoA (R00235, EC 6.2.1.1). Catalysed by acetyl-CoA synthetase: acsA (LINBF2_05500).
- Malonyl-CoA <=> Dodecanoyl-[acyl-carrier protein]. Malonyl-CoA + Acetyl-CoA <=> Dodecanoyl-[acyl-carrier protein] (R11671). Catalysed by enoyl-[acyl-carrier protein] reductase I: fabI_1 (LINBF2_04960), fabI_2 (LINBF2_13840); [acyl-carrier-protein] S-malonyltransferase: fabD.
- Pyruvate <=> Phosphoenolpyruvate. ATP + Pyruvate + H2O <=> AMP + Phosphoenolpyruvate + Orthophosphate (R00199, EC 2.7.9.2). Catalysed by pyruvate, water dikinase: ppsA (LINBF2_09400).
- Pyruvate <=> Phosphoenolpyruvate. ATP + Pyruvate <=> ADP + Phosphoenolpyruvate (R00200, EC 2.7.1.40). Catalysed by pyruvate kinase: pyk (LINBF2_24650).
- Pyruvate <=> Acetyl-CoA. Pyruvate + CoA + NAD+ <=> Acetyl-CoA + CO2 + NADH + H+ (R00209, EC 1.2.1.104). Catalysed by pyruvate dehydrogenase E1 component: aceE (LINBF2_11520); dihydrolipoyl dehydrogenase: lpdA, odhL; pyruvate dehydrogenase E2 component (dihydrolipoyllysine-residue acetyltransferase): aceF (LINBF2_11530).
- Oxaloacetate <=> Phosphoenolpyruvate. GTP + Oxaloacetate <=> GDP + Phosphoenolpyruvate + CO2 (R00431, EC 4.1.1.32). Catalysed by phosphoenolpyruvate carboxykinase (GTP): pckG (LINBF2_00330).
- Oxaloacetate <=> Phosphoenolpyruvate. ITP + Oxaloacetate <=> IDP + Phosphoenolpyruvate + CO2 (R00726, EC 4.1.1.32). Catalysed by phosphoenolpyruvate carboxykinase (GTP): pckG.
- Sinapyl alcohol <=> Syringyl lignin (R03919, EC 1.11.1.21). Catalysed by catalase-peroxidase: katG (LINBF2_21690).
- L-Tyrosine <=> 3-(4-Hydroxyphenyl)pyruvate. L-Tyrosine + 2-Oxoglutarate <=> 3-(4-Hydroxyphenyl)pyruvate + L-Glutamate (R00734, EC 2.6.1.57, 2.6.1.9). Catalysed by histidinol-phosphate aminotransferase: hisC2; aromatic-amino-acid transaminase: tyrB-2.
- Coniferyl alcohol <=> Guaiacyl lignin (R02596, EC 1.11.1.21). Catalysed by catalase-peroxidase: katG.
- 4-Coumaryl alcohol <=> p-Hydroxyphenyl lignin (R04007, EC 1.11.1.21). Catalysed by catalase-peroxidase: katG.
- Dimethylallyl diphosphate <=> tRNA containing 6-isopentenyladenosine. Dimethylallyl diphosphate + tRNA adenine <=> Diphosphate + tRNA containing 6-isopentenyladenosine (R01122, EC 2.5.1.75). Catalysed by tRNA dimethylallyltransferase: miaA (LINBF2_07930).
- Dimethylallyl diphosphate <=> 1-Hydroxy-2-methyl-2-butenyl 4-diphosphate. Dimethylallyl diphosphate + 2 Oxidized ferredoxin + H2O <=> 1-Hydroxy-2-methyl-2-butenyl 4-diphosphate + 2 Reduced ferredoxin + 2 H+ (R08210, EC 1.17.7.4). Catalysed by 4-hydroxy-3-methylbut-2-en-1-yl diphosphate reductase: ispH2.
- 2-Oxoglutarate <=> Succinyl-CoA. 2-Oxoglutarate + CoA + NAD+ <=> Succinyl-CoA + CO2 + NADH + H+ (R08549, EC 1.2.1.105). Catalysed by 2-oxoglutarate dehydrogenase E1 component: sucA (LINBF2_11760); dihydrolipoyl dehydrogenase: lpdA, odhL; 2-oxoglutarate dehydrogenase E2 component (dihydrolipoamide succinyltransferase): sucB (LINBF2_11770).
- L-Glutamate <=> 2-Oxoglutarate. 2 L-Glutamate + NADP+ <=> L-Glutamine + 2-Oxoglutarate + NADPH + H+ (R00114, EC 1.4.1.13). Catalysed by glutamate synthase (NADPH) large chain: glt1 (LINBF2_22420); glutamate synthase (NADPH) small chain: gltD (LINBF2_22410).
- L-Glutamate <=> L-Glutamyl 5-phosphate. ATP + L-Glutamate <=> ADP + L-Glutamyl 5-phosphate (R00239, EC 2.7.2.11). Catalysed by glutamate 5-kinase: proB (LINBF2_21890).
- L-Glutamate <=> N-Acetyl-L-glutamate. Acetyl-CoA + L-Glutamate <=> CoA + N-Acetyl-L-glutamate (R00259, EC 2.3.1.1). Catalysed by glutamate N-acetyltransferase / amino-acid N-acetyltransferase: argJ (LINBF2_22060); amino-acid N-acetyltransferase: argA (LINBF2_14720).
- N-Acetyl-L-glutamate <=> N-Acetyl-L-glutamate 5-phosphate. ATP + N-Acetyl-L-glutamate <=> ADP + N-Acetyl-L-glutamate 5-phosphate (R02649, EC 2.7.2.8). Catalysed by acetylglutamate kinase: argB (LINBF2_02780).
- Uroporphyrinogen I <=> Coproporphyrinogen I. Uroporphyrinogen I <=> Coproporphyrinogen I + 4 CO2 (R04972, EC 4.1.1.37). Catalysed by uroporphyrinogen decarboxylase: hemE.
- Heme <=> Heme O. Heme + H2O + trans,trans-Farnesyl diphosphate <=> Heme O + Diphosphate (R07411, EC 2.5.1.141). Catalysed by heme o synthase: ctaB (LINBF2_18840).
- 3-Phospho-D-glycerate <=> 3-Phospho-D-glyceroyl phosphate. ATP + 3-Phospho-D-glycerate <=> ADP + 3-Phospho-D-glyceroyl phosphate (R01512, EC 2.7.2.3). Catalysed by phosphoglycerate kinase: pgk (LINBF2_24680).
- L-Serine <=> Pyruvate. L-Serine <=> Pyruvate + Ammonia (R00220, EC 4.3.1.19). Catalysed by threonine dehydratase: ilvA (LINBF2_03330).
- O-Phospho-L-serine <=> 3-Phosphonooxypyruvate. O-Phospho-L-serine + 2-Oxoglutarate <=> 3-Phosphonooxypyruvate + L-Glutamate (R04173, EC 2.6.1.52). Catalysed by phosphoserine aminotransferase: serC (LINBF2_17610).
- L-Cystathionine <=> L-Homocysteine. L-Cystathionine + H2O <=> L-Homocysteine + Ammonia + Pyruvate (R01286, EC 4.4.1.13). Catalysed by cysteine-S-conjugate beta-lyase: metC (LINBF2_12030).
- L-Homocysteine <=> L-Methionine. 5-Methyltetrahydrofolate + L-Homocysteine <=> Tetrahydrofolate + L-Methionine (R00946, EC 2.1.1.13). Catalysed by 5-methyltetrahydrofolate--homocysteine methyltransferase: metH2 (LINBF2_00360), metH1 (LINBF2_00390).
- 2-(2'-Methylthio)ethylmalic acid <=> 3-(2'-Methylthio)ethylmalic acid (R08620, EC 4.2.1.170). Catalysed by 3-isopropylmalate/(R)-2-methylmalate dehydratase large subunit: leuC.
- 2-Oxo-5-methylthiopentanoic acid <=> Homomethionine. 2-Oxo-5-methylthiopentanoic acid + L-Amino acid <=> Homomethionine + 2-Oxo acid (R08622, EC 2.6.1.-). Catalysed by branched-chain amino acid aminotransferase: ilvE.
- L-Homocysteine <=> L-Methionine. 5-Methyltetrahydropteroyltri-L-glutamate + L-Homocysteine <=> Tetrahydropteroyltri-L-glutamate + L-Methionine (R04405, EC 2.1.1.14). Catalysed by 5-methyltetrahydropteroyltriglutamate--homocysteine methyltransferase: metE (LINBF2_07340).
- 2-Phospho-D-glycerate <=> Phosphoenolpyruvate. 2-Phospho-D-glycerate <=> Phosphoenolpyruvate + H2O (R00658, EC 4.2.1.11). Catalysed by enolase 1/2/3: eno (LINBF2_11170).
- 2-Phospho-D-glycerate <=> 3-Phospho-D-glycerate (R01518, EC 5.4.2.11). Catalysed by 2,3-bisphosphoglycerate-dependent phosphoglycerate mutase: gpmA (LINBF2_21540); 2,3-bisphosphoglycerate-dependent phosphoglycerate mutase: LINBF2_18770.
- Ammonia <=> L-Glutamine. L-Glutamine + H2O <=> L-Glutamate + Ammonia (R00256, EC 6.3.5.5). Catalysed by carbamoyl-phosphate synthase large subunit: carB; carbamoyl-phosphate synthase small subunit: carA.
- L-Proline <=> (S)-1-Pyrroline-5-carboxylate. L-Proline + NAD+ <=> (S)-1-Pyrroline-5-carboxylate + NADH + H+ (R01248, EC 1.5.1.2). Catalysed by pyrroline-5-carboxylate reductase: proC (LINBF2_02050).
- L-Proline <=> (S)-1-Pyrroline-5-carboxylate. L-Proline + NADP+ <=> (S)-1-Pyrroline-5-carboxylate + NADPH + H+ (R01251, EC 1.5.1.2). Catalysed by pyrroline-5-carboxylate reductase: proC.
- CDP-diacylglycerol <=> Phosphatidylserine. CDP-diacylglycerol + L-Serine <=> CMP + Phosphatidylserine (R01800, EC 2.7.8.8). Catalysed by CDP-diacylglycerol---serine O-phosphatidyltransferase: pssA (LINBF2_13940).
- Phosphatidate <=> 1-Acyl-sn-glycerol 3-phosphate. Phosphatidate + CoA <=> 1-Acyl-sn-glycerol 3-phosphate + Acyl-CoA (R02241, EC 2.3.1.51). Catalysed by 1-acyl-sn-glycerol-3-phosphate acyltransferase: LINBF2_23160.
- 1,2-Diacyl-sn-glycerol <=> Phosphatidate. ATP + 1,2-Diacyl-sn-glycerol <=> ADP + Phosphatidate (R02240, EC 2.7.1.107). Catalysed by diacylglycerol kinase (ATP): dgkA (LINBF2_15000).
- ADP <=> ATP. ATP + NDP <=> ADP + Nucleoside triphosphate (R00331, EC 2.7.4.6). Catalysed by nucleoside-diphosphate kinase: ndk (LINBF2_11860).
- L-Glutamate 5-semialdehyde <=> L-Glutamyl 5-phosphate. L-Glutamate 5-semialdehyde + Orthophosphate + NADP+ <=> L-Glutamyl 5-phosphate + NADPH + H+ (R03313, EC 1.2.1.41). Catalysed by glutamate-5-semialdehyde dehydrogenase: proA (LINBF2_23980).
- N-Acetyl-L-glutamate 5-semialdehyde <=> N-Acetyl-L-glutamate 5-phosphate. N-Acetyl-L-glutamate 5-semialdehyde + Orthophosphate + NADP+ <=> N-Acetyl-L-glutamate 5-phosphate + NADPH + H+ (R03443, EC 1.2.1.38). Catalysed by N-acetyl-gamma-glutamyl-phosphate reductase: argC2 (LINBF2_25100).
- sn-Glycerol 3-phosphate <=> Glycerone phosphate. sn-Glycerol 3-phosphate + NAD+ <=> Glycerone phosphate + NADH + H+ (R00842, EC 1.1.1.94). Catalysed by glycerol-3-phosphate dehydrogenase (NAD(P)+): gpsA (LINBF2_21500).
- sn-Glycerol 3-phosphate <=> Glycerone phosphate. sn-Glycerol 3-phosphate + NADP+ <=> Glycerone phosphate + NADPH + H+ (R00844, EC 1.1.1.94). Catalysed by glycerol-3-phosphate dehydrogenase (NAD(P)+): gpsA.
- sn-Glycerol 3-phosphate <=> 1-Acyl-sn-glycerol 3-phosphate. Acyl phosphate + sn-Glycerol 3-phosphate <=> 1-Acyl-sn-glycerol 3-phosphate + Orthophosphate (R12241, EC 2.3.1.275). Catalysed by acyl phosphate:glycerol-3-phosphate acyltransferase: plsY (LINBF2_06810).
- D-Ribulose 5-phosphate <=> D-Xylulose 5-phosphate (R01529, EC 5.1.3.1). Catalysed by ribulose-phosphate 3-epimerase: rpe (LINBF2_23700).
- 2-Polyprenyl-6-methoxy-1,4-benzoquinone <=> 2-Polyprenyl-3-methyl-6-methoxy-1,4-benzoquinone. 2-Polyprenyl-6-methoxy-1,4-benzoquinone + S-Adenosyl-L-methionine <=> 2-Polyprenyl-3-methyl-6-methoxy-1,4-benzoquinone + S-Adenosyl-L-homocysteine (R08774). Catalysed by demethylmenaquinone methyltransferase / 2-methoxy-6-polyprenyl-1,4-benzoquinol methylase: ubiE.
- 2-Polyprenyl-3-methyl-6-methoxy-1,4-benzoquinone <=> 2-Polyprenyl-3-methyl-5-hydroxy-6-methoxy-1,4-benzoquinone. 2-Polyprenyl-3-methyl-6-methoxy-1,4-benzoquinone + Reduced acceptor + Oxygen <=> 2-Polyprenyl-3-methyl-5-hydroxy-6-methoxy-1,4-benzoquinone + Acceptor + H2O (R08775, EC 1.14.13.-). Catalysed by 3-demethoxyubiquinol 3-hydroxylase: coq7.
- D-Fructose 1,6-bisphosphate <=> Glycerone phosphate + D-Glyceraldehyde 3-phosphate (R01068, EC 4.1.2.13). Catalysed by fructose-bisphosphate aldolase, class II: cbbA (LINBF2_24640).
- D-Glyceraldehyde 3-phosphate <=> Glycerone phosphate (R01015, EC 5.3.1.1). Catalysed by triosephosphate isomerase (TIM): tpiA (LINBF2_07750).
- D-Glyceraldehyde 3-phosphate <=> 3-Phospho-D-glyceroyl phosphate. D-Glyceraldehyde 3-phosphate + Orthophosphate + NAD+ <=> 3-Phospho-D-glyceroyl phosphate + NADH + H+ (R01061, EC 1.2.1.12). Catalysed by glyceraldehyde 3-phosphate dehydrogenase (phosphorylating): gapA_1 (LINBF2_25430), gapA_2 (LINBF2_25440).
- D-Glyceraldehyde 3-phosphate + D-Fructose 6-phosphate <=> D-Erythrose 4-phosphate + D-Xylulose 5-phosphate. D-Fructose 6-phosphate + D-Glyceraldehyde 3-phosphate <=> D-Erythrose 4-phosphate + D-Xylulose 5-phosphate (R01067, EC 2.2.1.1). Catalysed by transketolase: LINBF2_01000, tktA (LINBF2_25420).
- D-Glyceraldehyde 3-phosphate + Sedoheptulose 7-phosphate <=> D-Xylulose 5-phosphate + D-Ribose 5-phosphate. Sedoheptulose 7-phosphate + D-Glyceraldehyde 3-phosphate <=> D-Ribose 5-phosphate + D-Xylulose 5-phosphate (R01641, EC 2.2.1.1). Catalysed by transketolase: LINBF2_01000, tktA.
- D-Ribose 5-phosphate <=> 5-Phospho-alpha-D-ribose 1-diphosphate. ATP + D-Ribose 5-phosphate <=> AMP + 5-Phospho-alpha-D-ribose 1-diphosphate (R01049, EC 2.7.6.1). Catalysed by ribose-phosphate pyrophosphokinase: prsA (LINBF2_18720).
- D-Ribose 5-phosphate <=> D-Ribulose 5-phosphate (R01056, EC 5.3.1.6). Catalysed by ribose 5-phosphate isomerase A: rpiA (LINBF2_11460).
- D-Glyceraldehyde 3-phosphate + Sedoheptulose 7-phosphate <=> D-Erythrose 4-phosphate + D-Fructose 6-phosphate. Sedoheptulose 7-phosphate + D-Glyceraldehyde 3-phosphate <=> D-Erythrose 4-phosphate + D-Fructose 6-phosphate (R08575, EC 2.2.1.2). Catalysed by transaldolase: tal (LINBF2_02960).
- D-Fructose 6-phosphate <=> D-Fructose 1,6-bisphosphate. D-Fructose 1,6-bisphosphate + H2O <=> D-Fructose 6-phosphate + Orthophosphate (R00762, EC 3.1.3.11). Catalysed by fructose-1,6-bisphosphatase I: fbp (LINBF2_06750).
- L-2-Aminoadipate <=> 2-Oxoadipate. L-2-Aminoadipate + 2-Oxoglutarate <=> 2-Oxoadipate + L-Glutamate (R01939, EC 2.6.1.39). Catalysed by 2-aminoadipate transaminase: LINBF2_08520.
- 2-Oxoadipate <=> Glutaryl-CoA. 2-Oxoadipate + CoA + NAD+ <=> Glutaryl-CoA + CO2 + NADH + H+ (R01933, EC 1.2.1.-). Catalysed by dihydrolipoyl dehydrogenase: lpdA, odhL; 2-oxoglutarate dehydrogenase E2 component (dihydrolipoamide succinyltransferase): sucB.
- Glutaryl-CoA <=> Crotonoyl-CoA. Glutaryl-CoA + Electron-transferring flavoprotein <=> Crotonoyl-CoA + Reduced electron-transferring flavoprotein + CO2 (R02488, EC 1.3.8.6). Catalysed by glutaryl-CoA dehydrogenase: gcdH (LINBF2_15540).
- Indole <=> L-Tryptophan. L-Serine + Indole <=> L-Tryptophan + H2O (R00674, EC 4.2.1.20). Catalysed by tryptophan synthase alpha chain: trpA.
- L-Arginine <=> Agmatine. L-Arginine <=> Agmatine + CO2 (R00566, EC 4.1.1.19). Catalysed by arginine decarboxylase: LINBF2_13860.
- Prephenate <=> 3-(4-Hydroxyphenyl)pyruvate. Prephenate + NAD+ <=> 3-(4-Hydroxyphenyl)pyruvate + CO2 + NADH + H+ (R01728, EC 1.3.1.12). Catalysed by prephenate dehydrogenase: tyrA (LINBF2_17630).
- Isocitrate <=> Oxalosuccinate. Isocitrate + NADP+ <=> Oxalosuccinate + NADPH + H+ (R01899, EC 1.1.1.42). Catalysed by isocitrate dehydrogenase: icdA (LINBF2_13440), icd2 (LINBF2_15240).
- Oxalosuccinate <=> 2-Oxoglutarate. Oxalosuccinate <=> 2-Oxoglutarate + CO2 (R00268, EC 1.1.1.42). Catalysed by isocitrate dehydrogenase: icdA, icd2.
- D-Glucose 1-phosphate <=> alpha-D-Glucose 6-phosphate (R00959, EC 5.4.2.2). Catalysed by phosphomannomutase / phosphoglucomutase: pgm.
- alpha-D-Glucose 6-phosphate <=> beta-D-Glucose 6-phosphate (R02739, EC 5.3.1.9). Catalysed by glucose-6-phosphate isomerase: pgi1 (LINBF2_12250).
- beta-D-Glucose 6-phosphate <=> D-Glucono-1,5-lactone 6-phosphate. beta-D-Glucose 6-phosphate + NADP+ <=> D-Glucono-1,5-lactone 6-phosphate + NADPH + H+ (R02736, EC 1.1.1.363, 1.1.1.49). Catalysed by glucose-6-phosphate 1-dehydrogenase: zwf (LINBF2_12290).
- D-Glucono-1,5-lactone 6-phosphate <=> 6-Phospho-D-gluconate. D-Glucono-1,5-lactone 6-phosphate + H2O <=> 6-Phospho-D-gluconate (R02035, EC 3.1.1.31). Catalysed by 6-phosphogluconolactonase: pgl_2 (LINBF2_12280); 6-phosphogluconolactonase: pgl_1 (LINBF2_05740).
- beta-D-Glucose 6-phosphate <=> D-Glucono-1,5-lactone 6-phosphate. beta-D-Glucose 6-phosphate + NAD+ <=> D-Glucono-1,5-lactone 6-phosphate + NADH + H+ (R10907, EC 1.1.1.363). Catalysed by glucose-6-phosphate 1-dehydrogenase: zwf.
- alpha-D-Glucose 6-phosphate <=> beta-D-Fructose 6-phosphate (R02740, EC 5.3.1.9). Catalysed by glucose-6-phosphate isomerase: pgi1.
- alpha-D-Glucose 6-phosphate <=> D-Fructose 6-phosphate (R13199, EC 5.3.1.9). Catalysed by glucose-6-phosphate isomerase: pgi1.
- D-Glucose 1-phosphate <=> D-Glucose 6-phosphate (R08639, EC 5.4.2.2). Catalysed by phosphomannomutase / phosphoglucomutase: pgm.
- D-Gluconic acid <=> 6-Phospho-D-gluconate. ATP + D-Gluconic acid <=> ADP + 6-Phospho-D-gluconate (R01737, EC 2.7.1.12). Catalysed by gluconokinase: LINBF2_12180.
- D-Glucose 6-phosphate <=> D-Fructose 6-phosphate (R00771, EC 5.3.1.9). Catalysed by glucose-6-phosphate isomerase: pgi1.
- 1D-myo-Inositol 3-phosphate <=> myo-Inositol. 1D-myo-Inositol 3-phosphate + H2O <=> myo-Inositol + Orthophosphate (R01187, EC 3.1.3.25). Catalysed by myo-inositol-1(or 4)-monophosphatase: suhB (LINBF2_07550).
- L-Homoserine <=> O-Succinyl-L-homoserine. Succinyl-CoA + L-Homoserine <=> CoA + O-Succinyl-L-homoserine (R01777, EC 2.3.1.46). Catalysed by homoserine O-acetyltransferase/O-succinyltransferase: metX (LINBF2_25300).
- Succinate <=> Succinyl-CoA. ATP + Succinate + CoA <=> ADP + Orthophosphate + Succinyl-CoA (R00405, EC 6.2.1.5). Catalysed by succinyl-CoA synthetase alpha subunit: sucD (LINBF2_25080); succinyl-CoA synthetase beta subunit: sucC (LINBF2_25090).
- Succinate <=> Fumarate. Quinone + Succinate <=> Hydroquinone + Fumarate (R02164, EC 1.3.5.1). Catalysed by succinate dehydrogenase flavoprotein subunit: sdhA (LINBF2_18430); succinate dehydrogenase iron-sulfur subunit: sdhB-1 (LINBF2_18440); succinate dehydrogenase cytochrome b subunit: sdhC (LINBF2_18410); succinate dehydrogenase membrane anchor subunit: sdhD (LINBF2_18420).
- L-Threonine <=> 2-Oxobutanoate. L-Threonine <=> 2-Oxobutanoate + Ammonia (R00996, EC 4.3.1.19). Catalysed by threonine dehydratase: ilvA.
- Fe-coproporphyrin III <=> Coproporphyrin III. Fe-coproporphyrin III + 2 H+ <=> Coproporphyrin III + Fe2+ (R11329, EC 4.99.1.9). Catalysed by protoporphyrin/coproporphyrin ferrochelatase: hemH.
- Aminofructose 6-phosphate <=> Iminoerythrose 4-phosphate. Aminofructose 6-phosphate + D-Ribose 5-phosphate <=> Iminoerythrose 4-phosphate + Sedoheptulose 7-phosphate (R06590, EC 2.2.1.1). Catalysed by transketolase: LINBF2_01000, tktA.
- AMP <=> ADP. ATP + AMP <=> 2 ADP (R00127, EC 2.7.4.3). Catalysed by adenylate kinase: adK (LINBF2_13530).
- IMP <=> 1-(5'-Phosphoribosyl)-5-formamido-4-imidazolecarboxamide. IMP + H2O <=> 1-(5'-Phosphoribosyl)-5-formamido-4-imidazolecarboxamide (R01127, EC 3.5.4.10). Catalysed by phosphoribosylaminoimidazolecarboxamide formyltransferase / IMP cyclohydrolase: purH (LINBF2_19970).
- IMP <=> Xanthosine 5'-phosphate. IMP + NAD+ + H2O <=> Xanthosine 5'-phosphate + NADH + H+ (R01130, EC 1.1.1.205). Catalysed by IMP dehydrogenase: guaB (LINBF2_12470).
- Xanthosine 5'-phosphate <=> Xanthosine. Xanthosine 5'-phosphate + H2O <=> Xanthosine + Orthophosphate (R02719, EC 3.1.3.5). Catalysed by 5'/3'-nucleotidase: surE (LINBF2_09330).
- Sulfate <=> Adenylyl sulfate. ATP + Sulfate <=> Diphosphate + Adenylyl sulfate (R00529, EC 2.7.7.4). Catalysed by sulfate adenylyltransferase subunit 1: cysN-2 (LINBF2_15300); sulfate adenylyltransferase subunit 2: cysD_1 (LINBF2_15290).
- 5-Phosphoribosylamine <=> 5-Phospho-alpha-D-ribose 1-diphosphate. 5-Phosphoribosylamine + Diphosphate + L-Glutamate <=> L-Glutamine + 5-Phospho-alpha-D-ribose 1-diphosphate + H2O (R01072, EC 2.4.2.14). Catalysed by amidophosphoribosyltransferase: purF (LINBF2_06910).
- L-Leucine <=> 4-Methyl-2-oxopentanoate. L-Leucine + 2-Oxoglutarate <=> 4-Methyl-2-oxopentanoate + L-Glutamate (R01090, EC 2.6.1.42). Catalysed by branched-chain amino acid aminotransferase: ilvE.
- Butanoyl-CoA <=> Crotonoyl-CoA. Butanoyl-CoA + FAD <=> FADH2 + Crotonoyl-CoA (R01175, EC 1.3.8.1, 1.3.8.7). Catalysed by butyryl-CoA dehydrogenase: acads (LINBF2_23080); acyl-CoA dehydrogenase: LINBF2_08370, LINBF2_13620, LINBF2_24410.
- Apo-[acyl-carrier protein] <=> Acyl-carrier protein. CoA + Apo-[acyl-carrier protein] <=> Adenosine 3',5'-bisphosphate + Acyl-carrier protein (R01625, EC 2.7.8.7). Catalysed by holo-[acyl-carrier protein] synthase: acpS (LINBF2_20080).
- N-Acetylornithine <=> N-Acetyl-L-glutamate 5-semialdehyde. N-Acetylornithine + 2-Oxoglutarate <=> N-Acetyl-L-glutamate 5-semialdehyde + L-Glutamate (R02283, EC 2.6.1.11). Catalysed by acetylornithine/N-succinyldiaminopimelate aminotransferase: argD (LINBF2_18300).
- (S)-3-Hydroxybutanoyl-CoA <=> Crotonoyl-CoA. (S)-3-Hydroxybutanoyl-CoA <=> Crotonoyl-CoA + H2O (R03026, EC 4.2.1.17). Catalysed by enoyl-CoA hydratase: paaF_1 (LINBF2_05060).
- (S)-2-Methylbutanoyl-CoA <=> 2-Methylbut-2-enoyl-CoA. (S)-2-Methylbutanoyl-CoA + Acceptor <=> 2-Methylbut-2-enoyl-CoA + Reduced acceptor (R03172, EC 1.3.8.1, 1.3.8.7). Catalysed by butyryl-CoA dehydrogenase: acads; acyl-CoA dehydrogenase: LINBF2_08370, LINBF2_13620, LINBF2_24410.
- 5-Phosphoribosylamine <=> 5'-Phosphoribosylglycinamide. ATP + 5-Phosphoribosylamine + Glycine <=> ADP + Orthophosphate + 5'-Phosphoribosylglycinamide (R04144, EC 6.3.4.13). Catalysed by phosphoribosylamine---glycine ligase: purD (LINBF2_13390).
- 5'-Phosphoribosylglycinamide <=> 5'-Phosphoribosyl-N-formylglycinamide. 10-Formyltetrahydrofolate + 5'-Phosphoribosylglycinamide <=> Tetrahydrofolate + 5'-Phosphoribosyl-N-formylglycinamide (R04325, EC 2.1.2.2). Catalysed by phosphoribosylglycinamide formyltransferase 1: purN (LINBF2_20780).
- 5'-Phosphoribosyl-N-formylglycinamide <=> 2-(Formamido)-N1-(5'-phosphoribosyl)acetamidine. ATP + 5'-Phosphoribosyl-N-formylglycinamide + L-Glutamine + H2O <=> ADP + Orthophosphate + 2-(Formamido)-N1-(5'-phosphoribosyl)acetamidine + L-Glutamate (R04463, EC 6.3.5.3). Catalysed by phosphoribosylformylglycinamidine synthase: purL (LINBF2_12800).
- 2-(Formamido)-N1-(5'-phosphoribosyl)acetamidine <=> Aminoimidazole ribotide. ATP + 2-(Formamido)-N1-(5'-phosphoribosyl)acetamidine <=> ADP + Orthophosphate + Aminoimidazole ribotide (R04208, EC 6.3.3.1). Catalysed by phosphoribosylformylglycinamidine cyclo-ligase: purM (LINBF2_18250).
- Aminoimidazole ribotide <=> 5-Carboxyamino-1-(5-phospho-D-ribosyl)imidazole. ATP + Aminoimidazole ribotide + HCO3- <=> ADP + Orthophosphate + 5-Carboxyamino-1-(5-phospho-D-ribosyl)imidazole (R07404, EC 6.3.4.18). Catalysed by 5-(carboxyamino)imidazole ribonucleotide synthase: purK (LINBF2_24600).
- 5-Carboxyamino-1-(5-phospho-D-ribosyl)imidazole <=> 1-(5-Phospho-D-ribosyl)-5-amino-4-imidazolecarboxylate (R07405, EC 5.4.99.18). Catalysed by 5-(carboxyamino)imidazole ribonucleotide mutase: purE (LINBF2_24610).
- 1-(5-Phospho-D-ribosyl)-5-amino-4-imidazolecarboxylate <=> 1-(5'-Phosphoribosyl)-5-amino-4-(N-succinocarboxamide)-imidazole. ATP + 1-(5-Phospho-D-ribosyl)-5-amino-4-imidazolecarboxylate + L-Aspartate <=> ADP + Orthophosphate + 1-(5'-Phosphoribosyl)-5-amino-4-(N-succinocarboxamide)-imidazole (R04591, EC 6.3.2.6). Catalysed by phosphoribosylaminoimidazole-succinocarboxamide synthase: purC (LINBF2_24630).
- 1-(5'-Phosphoribosyl)-5-amino-4-(N-succinocarboxamide)-imidazole <=> 1-(5'-Phosphoribosyl)-5-amino-4-imidazolecarboxamide. 1-(5'-Phosphoribosyl)-5-amino-4-(N-succinocarboxamide)-imidazole <=> Fumarate + 1-(5'-Phosphoribosyl)-5-amino-4-imidazolecarboxamide (R04559, EC 4.3.2.2). Catalysed by adenylosuccinate lyase: purB (LINBF2_24990).
- 1-(5'-Phosphoribosyl)-5-amino-4-imidazolecarboxamide <=> 1-(5'-Phosphoribosyl)-5-formamido-4-imidazolecarboxamide. 10-Formyltetrahydrofolate + 1-(5'-Phosphoribosyl)-5-amino-4-imidazolecarboxamide <=> Tetrahydrofolate + 1-(5'-Phosphoribosyl)-5-formamido-4-imidazolecarboxamide (R04560, EC 2.1.2.3). Catalysed by phosphoribosylaminoimidazolecarboxamide formyltransferase / IMP cyclohydrolase: purH.
- (2S,3S)-3-Hydroxy-2-methylbutanoyl-CoA <=> 2-Methylbut-2-enoyl-CoA. (2S,3S)-3-Hydroxy-2-methylbutanoyl-CoA <=> 2-Methylbut-2-enoyl-CoA + H2O (R04204, EC 4.2.1.17). Catalysed by enoyl-CoA hydratase: paaF_1.
- 2-Octaprenyl-6-methoxy-1,4-benzoquinone <=> 2-Octaprenyl-3-methyl-6-methoxy-1,4-benzoquinone. 2-Octaprenyl-6-methoxy-1,4-benzoquinone + S-Adenosyl-L-methionine <=> 2-Octaprenyl-3-methyl-6-methoxy-1,4-benzoquinone + S-Adenosyl-L-homocysteine (R04990). Catalysed by demethylmenaquinone methyltransferase / 2-methoxy-6-polyprenyl-1,4-benzoquinol methylase: ubiE.
- 2-Octaprenyl-3-methyl-5-hydroxy-6-methoxy-1,4-benzoquinone <=> Ubiquinone-8. 2-Octaprenyl-3-methyl-5-hydroxy-6-methoxy-1,4-benzoquinone + S-Adenosyl-L-methionine <=> Ubiquinone-8 + S-Adenosyl-L-homocysteine (R05614, EC 2.1.1.64). Catalysed by 2-polyprenyl-6-hydroxyphenyl methylase / 3-demethylubiquinone-9 3-methyltransferase: ubiG.
- UDP-glucose <=> D-Glucose 1-phosphate. UTP + D-Glucose 1-phosphate <=> Diphosphate + UDP-glucose (R00289, EC 2.7.7.9). Catalysed by UTP--glucose-1-phosphate uridylyltransferase: galU (LINBF2_20510).
- Enzyme N6-(dihydrolipoyl)lysine + NAD+ <=> Enzyme N6-(lipoyl)lysine + NADH + H+ (R07618, EC 1.8.1.4). Catalysed by dihydrolipoyl dehydrogenase: lpdA, odhL.

Other genes on the map
- plsX (LINBF2_20220): phosphate acyltransferase [K03621; EC 2.3.1.274]

This pathway is Biosynthesis of secondary metabolites - Limnohabitans sp. INBF002.
KEGG pathway limi01110

Modules complete in this genome
- Valine/isoleucine biosynthesis, pyruvate => valine / 2-oxobutanoate => isoleucine (M00019)
- Cysteine biosynthesis, serine => cysteine (M00021)
- Shikimate pathway, phosphoenolpyruvate + erythrose-4P => chorismate (M00022)
- Tryptophan biosynthesis, chorismate => tryptophan (M00023)
- Phenylalanine biosynthesis, chorismate => phenylpyruvate => phenylalanine (M00024)
- Riboflavin biosynthesis, plants and bacteria, GTP => riboflavin/FMN/FAD (M00125)
- Histidine biosynthesis, PRPP => histidine (M00026)
- Glyoxylate cycle (M00012)
- Pantothenate biosynthesis, valine/L-aspartate => pantothenate (M00119)
- Heme biosynthesis, plants and bacteria, glutamate => heme (M00121)
- Leucine biosynthesis, 2-oxoisovalerate => 2-oxoisocaproate (M00432)
- dTDP-L-Rha biosynthesis, Glc-1P => dTDP-L-Rha (M00793)
